Pathway: Thiamine metabolism - Borreliella garinii BgVir
KEGG pathway bgb00730
Organism: Borreliella garinii BgVir (Prokaryotes > Bacteria > Spirochaetota > Borreliella)
Projected from a reference pathway through KEGG orthologs, so not all of it need apply to this organism.
Class: Metabolism > Metabolism of cofactors and vitamins

Reactions
Thiamin monophosphate => Thiamine. Thiamin monophosphate + H2O <=> Thiamine + Orthophosphate (R02135, EC 3.1.3.100). Catalysed by ribosome biogenesis GTPase / thiamine phosphate phosphatase: KK9_0098.
Thiamin diphosphate => Thiamin monophosphate. Thiamin diphosphate + H2O <=> Thiamin monophosphate + Orthophosphate (R00615, EC 3.6.1.-). Catalysed by ribosome biogenesis GTPase / thiamine phosphate phosphatase: KK9_0098.
Thiamin diphosphate => Thiamin triphosphate. Thiamin diphosphate + ADP <=> Thiamin triphosphate + AMP (R11319, EC 2.7.4.3). Catalysed by adenylate kinase: adk (KK9_0427).
